Glutathione metabolism in Streptomyces avermitilis (strain ATCC 31267 / DSM 46492 / JCM 5070 / NCIMB 12804 / NRRL 8165 / MA-4680)
Subsystem of Path2Models BMID000000141877, a genome-scale metabolic model of Streptomyces avermitilis (strain ATCC 31267 / DSM 46492 / JCM 5070 / NCIMB 12804 / NRRL 8165 / MA-4680). It holds 20 reactions and 28 genes.
The model assigns no subsystems; reactions are grouped by the KEGG pathway of their KEGG reaction, so a group may be only a fragment of its pathway. Arrows are two-way because the pipeline did not curate directions.

- H(+) + 6-O-phosphono-D-glucono-1,5-lactone + NADPH <-> NADP(+) + beta-D-glucose 6-phosphate(2-) in the intracellular. D-glucose-6-phosphate:NADP+ 1-oxidoreductase (EC 1.1.1.49), encoded by zwf or zwf or MetaCyc_GJU1_1779_MONOMER or MetaCyc_GJU1_6394_MONOMER.
- CO(2) + D-ribulose 5-phosphate(2-) + NADPH <-> 6-phosphonatooxy-D-gluconate + NADP(+) in the intracellular. 6-phospho-D-gluconate:NADP+ 2-oxidoreductase (decarboxylating) (EC 1.1.1.-, 1.1.1.44), encoded by gnd or gnd or gndA or MetaCyc_GJU1_7346_MONOMER or MetaCyc_GJU1_1782_MONOMER or MetaCyc_GJU1_4366_MONOMER.
- CO(2) + 2-oxoglutarate + NADPH <-> NADP(+) + isocitrate(3-) in the intracellular. Isocitrate:NADP+ oxidoreductase (decarboxylating) (EC 1.1.1.42), encoded by SAVERM_RS37060.
- H(+) + glutathione disulfide(2-) + NADPH <-> NADP(+) + 2 glutathione in the intracellular. glutathione:NADP+ oxidoreductase (EC 1.6.4.2, 1.8.1.7), encoded by lpdA or MetaCyc_GJU1_6104_MONOMER.
- hydrogen peroxide + 2 glutathione <-> glutathione disulfide(2-) + 2 H2O in the intracellular. glutathione:hydrogen-peroxide oxidoreductase (EC 1.11.1.9), encoded by SAVERM_RS19525 or MetaCyc_GJU1_3807_MONOMER.
- lipid + glutathione disulfide(2-) + 2 H2O <-> alkyl hydroperoxide + 2 glutathione in the intracellular. glutathione:lipid-hydroperoxide oxidoreductase (EC 1.11.1.12), encoded by MetaCyc_GJU1_3807_MONOMER.
- H2O + glutathione <-> L-cysteinylglycine + L-glutamate in the intracellular. glutathione gamma-glutamylaminopeptidase (EC 2.3.2.2, 3.4.11.4, 3.4.19.13), encoded by SAVERM_RS10215 or ggt.
- H2O + L-cysteinylglycine <-> glycine + L-cysteine zwitterion in the intracellular. L-cysteinylglycine dipeptidase (EC 3.4.11.1, 3.4.11.2, 3.4.11.23, 3.4.13.-, 3.4.13.18, 3.4.13.3), encoded by pepN or pepN or pepN or SAVERM_RS31045 or MetaCyc_GJU1_6105_MONOMER.
- H(+) + L-gamma-glutamyl-L-cysteinate(1-) + ADP + phosphate <-> ATP + L-cysteine zwitterion + L-glutamate in the intracellular. L-glutamate:L-cysteine gamma-ligase (ADP-forming) (EC 6.3.2.2), encoded by egtA or MetaCyc_GJU1_7438_MONOMER.
- H2O + R-S-Glutathione <-> H(+) + R-S-Cysteinylglycine + L-glutamate in the intracellular. (5-Glutamyl)-peptide:amino-acid 5-glutamyltransferase (EC 2.3.2.2), encoded by SAVERM_RS10215 or ggt.
- H2O + R-S-Cysteinylglycine <-> S-alkyl-L-cysteine + glycine in the intracellular. R04951 (EC 3.4.11.1, 3.4.11.2, 3.4.11.23, 3.4.13.-), encoded by pepN or pepN or pepN or SAVERM_RS31045.
- H(+) + glutathione + ADP + phosphate <-> glycine + ATP + L-gamma-glutamyl-L-cysteinate(1-) in the intracellular. gamma-L-glutamyl-L-cysteine:glycine ligase (ADP-forming) (EC 6.3.2.3), no gene assigned.
- 2 H2O + ATP + 5-oxo-L-prolinate <-> H(+) + ADP + L-glutamate + phosphate in the intracellular. 5-oxo-L-proline amidohydrolase (ATP-hydrolysing) (EC 3.5.2.9), encoded by SAVERM_RS35755 or MetaCyc_GJU1_7054_MONOMER.
- H(+) + an L-amino acid + glutathione <-> 5-L-glutamyl amino acid + L-cysteinylglycine in the intracellular. glutathione:L-amino-acid 5-glutamyltransferase (EC 2.3.2.2), encoded by SAVERM_RS10215 or ggt or MetaCyc_GJU1_1950_MONOMER or MetaCyc_GJU1_1970_MONOMER.
- H(+) + an L-amino acid + 5-oxo-L-prolinate <-> 5-L-glutamyl amino acid in the intracellular. (5-L-Glutamyl)-L-amino-acid 5-glutamyltransferase (cyclizing) (EC 2.3.2.4), no gene assigned.
- H(+) + glutathionylspermidinium(2+) + ADP + phosphate <-> spermidine(3+) + ATP + glutathione in the intracellular. gamma-L-glutamyl-L-cysteinyl-glycine:spermidine ligase (ADP-forming) (EC 6.3.1.8, 6.3.1.9), encoded by MetaCyc_GJU1_3446_MONOMER.
- H(+) + spermidine(3+) + 5'-S-methyl-5'-thioadenosine <-> putrescine + S-adenosylmethioninaminium in the intracellular. S-adenosylmethioninamine:putrescine 3-aminopropyltransferase (EC 2.5.1.16), encoded by SAVERM_RS23345 or MetaCyc_GJU1_4571_MONOMER.
- H(+) + 5'-S-methyl-5'-thioadenosine + spermine(4+) <-> spermidine(3+) + S-adenosylmethioninaminium in the intracellular. S-adenosylmethioninamine:spermidine 3-aminopropyltransferase (EC 2.5.1.16, 2.5.1.22), encoded by SAVERM_RS23345.
- H(+) + 5'-S-methyl-5'-thioadenosine + aminopropylcadaverine <-> S-adenosylmethioninaminium + cadaverine in the intracellular. S-adenosylmethioninamine:cadaverine 3-aminopropyltransferase (EC 2.5.1.16), encoded by SAVERM_RS23345.
- H(+) + L-ornithinium(1+) <-> putrescine + CO(2) in the intracellular. L-ornithine carboxy-lyase (putrescine-forming) (EC 4.1.1.17), encoded by MetaCyc_GJU1_3522_MONOMER.

Genes: gnd, gndA, MetaCyc_GJU1_7346_MONOMER, MetaCyc_GJU1_1782_MONOMER, MetaCyc_GJU1_4366_MONOMER, zwf, MetaCyc_GJU1_1779_MONOMER, MetaCyc_GJU1_6394_MONOMER, SAVERM_RS23345, MetaCyc_GJU1_4571_MONOMER, pepN, SAVERM_RS31045, SAVERM_RS10215, ggt, SAVERM_RS19525, MetaCyc_GJU1_3807_MONOMER, SAVERM_RS37060, egtA, MetaCyc_GJU1_7438_MONOMER, MetaCyc_GJU1_6105_MONOMER, SAVERM_RS35755, MetaCyc_GJU1_7054_MONOMER, MetaCyc_GJU1_1950_MONOMER, MetaCyc_GJU1_1970_MONOMER, lpdA, MetaCyc_GJU1_6104_MONOMER, MetaCyc_GJU1_3522_MONOMER, MetaCyc_GJU1_3446_MONOMER